A KEGG organism pathway
Organism: Corynebacterium sp. ATCC 6931 (Prokaryotes > Bacteria > Actinomycetota > Corynebacterium)
Genes are placed on KEGG's reference pathway by orthology. The organism may not use every step.

## Genes
DR71_1058: putative peptidoglycan binding domain protein [K01448; EC 3.5.1.28]
DR71_1320: N-acetylmuramoyl-L-alanine amidase family protein [K01448; EC 3.5.1.28]
DR71_1084: cyclophilin type peptidyl-prolyl cis-trans isomerase/CLD family protein [K03767; EC 5.2.1.8]
DR71_1825: PDZ domain protein [K04771; EC 3.4.21.107]
DR71_191: hypothetical protein [K14205; EC 2.3.2.3]

Name of this pathway: Cationic antimicrobial peptide (CAMP) resistance - Corynebacterium sp. ATCC 6931
KEGG pathway coa01503
Class: Human Diseases > Drug resistance: antimicrobial
